bsubtilis (hollowjellyfish0405/GEM-Analysis-gapseq-AlphaGEM-Zebrafish): linamarin degradation
Organism: an organism or community that the file does not name
15 reactions and 2 genes.

reaction | equation | compartment | EC | gene rule | PMID
cellobiose glucohydrolase | H2O + CELB -> 2 beta-D-Glucose | cytosol | 3.2.1.21 | sp_O05508_O05508 or sp_P42403_P42403 | -
cellobiose glucohydrolase | H2O + CELB -> 2 D-Glucose | cytosol | 3.2.1.21 | sp_O05508_O05508 or sp_P42403_P42403 | -
beta-glucosidase (methyl-alpha-D-glucoside) | H2O + alpha-Methyl-D-glucoside <-> D-Glucose + Methanol | cytosol | 3.2.1.21 | sp_O05508_O05508 or sp_P42403_P42403 | -
beta-glucosidase | H2O + beta-Methylglucoside <-> D-Glucose + Methanol | cytosol | 3.2.1.21 | sp_O05508_O05508 or sp_P42403_P42403 | -
beta-D-Glucosyl-2-coumarinate glucohydrolase | H2O + beta-D-Glucosyl-2-coumarinate -> D-Glucose + 2-Coumarinate | cytosol | 3.2.1.21 | sp_O05508_O05508 or sp_P42403_P42403 | -
D-Glucoside glucohydrolase | H2O + D-Glucoside -> D-Glucose + ROH | cytosol | 3.2.1.21 | sp_O05508_O05508 or sp_P42403_P42403 | -
Cyanoglycoside glucohydrolase | H2O + Cyanoglycoside -> D-Glucose + Cyanohydrin | cytosol | 3.2.1.21 | sp_O05508_O05508 or sp_P42403_P42403 | -
cellobiose glucohydrolase | H2O + beta-Cellobiose -> 2 beta-D-Glucose | cytosol | 3.2.1.21 | sp_O05508_O05508 or sp_P42403_P42403 | -
cellobiose glucohydrolase | H2O + alpha-Cellobiose -> 2 ALPHA-D-GLUCOSE | cytosol | 3.2.1.21 | sp_O05508_O05508 or sp_P42403_P42403 | -
Cyanoglycoside glucohydrolase | H2O + Cyanoglycoside -> beta-D-Glucose + Cyanohydrin | cytosol | 3.2.1.21 | sp_O05508_O05508 or sp_P42403_P42403 | -
Cyanoglycoside glucohydrolase | H2O + Cyanoglycoside -> Cyanohydrin + ALPHA-D-GLUCOSE | cytosol | 3.2.1.21 | sp_O05508_O05508 or sp_P42403_P42403 | -
beta-D-Glucosyl-2-coumarinate glucohydrolase | H2O + beta-D-Glucosyl-2-coumarinate -> beta-D-Glucose + 2-Coumarinate | cytosol | 3.2.1.21 | sp_O05508_O05508 or sp_P42403_P42403 | -
beta-D-Glucosyl-2-coumarinate glucohydrolase | H2O + beta-D-Glucosyl-2-coumarinate -> 2-Coumarinate + ALPHA-D-GLUCOSE | cytosol | 3.2.1.21 | sp_O05508_O05508 or sp_P42403_P42403 | -
1,4-beta-D-Glucan glucohydrolase | H2O + Cellulose -> beta-D-Glucose | cytosol | 3.2.1.21 | sp_O05508_O05508 or sp_P42403_P42403 | -
Extracellular cellulose degradation | 499 H2O + Cellulose-e0 -> 500 D-Glucose | extracellular space | 3.2.1.21 | sp_O05508_O05508 or sp_P42403_P42403 | -

Genes: sp_O05508_O05508, sp_P42403_P42403